Lactobacillus brantae DSM 23927 (Tjmoutinho/Lactobacillus): Cysteine and methionine metabolism
Organism: Lacticaseibacillus brantae DSM 23927
5 reactions and 4 genes.
The model file names no subsystems; reactions are grouped by the subsystem or pathway that their identifiers have in BiGG, VMH, KEGG or MetaCyc, so a group may be only a fragment of its pathway.

1. Methylthioadenosine methylthioribohydrolase (rxn01021_c), EC 3.2.2.16, 3.2.2.9
   H2O + 5-Methylthioadenosine <=> Adenine + 5-Methylthio-D-ribose  (cytosol)
   Genes: 1423727_._3_._peg_._232 and 1423727_._3_._peg_._232

2. S-Adenosyl-L-homocysteine homocysteinylribohydrolase (rxn00143_c), EC 3.2.2.9
   H2O + S-Adenosyl-homocysteine <=> Adenine + S-Ribosylhomocysteine  (cytosol)
   Genes: 1423727_._3_._peg_._232 and 1423727_._3_._peg_._232

3. L-Cysteine hydrogen-sulfide-lyase (deaminating; pyruvate-forming) (rxn00566_c), EC 4.1.99.1, 4.4.1.1, 4.4.1.28
   H2O + L-Cysteine => NH3 + Pyruvate + H+ + H2S  (cytosol)
   Genes: 1423727_._3_._peg_._1325

4. ATP:L-methionine S-adenosyltransferase (rxn00126_c), EC 2.5.1.6
   H2O + ATP + L-Methionine => Phosphate + PPi + S-Adenosyl-L-methionine + H+  (cytosol)
   Genes: 1423727_._3_._peg_._2

5. 3-Mercaptolactate:NAD+ oxidoreductase (rxn02228_c), EC 1.1.1.27
   NAD + 3-Mercaptolactate <=> NADH + H+ + Mercaptopyruvate  (cytosol)
   Genes: 1423727_._3_._peg_._1743